Biosynthesis of secondary metabolites - Streptomyces sp. CA-256286 (part 1 of 2)
KEGG pathway stcz01110
Organism: Streptomyces sp. CA-256286 (Prokaryotes > Bacteria > Actinomycetota > Streptomyces)
The steps and any description are KEGG's general ones. This genome's genes are matched to them by orthology.
Only part of this genome's gene assignments is listed here.
Class: Pathway map

[Histidine biosynthesis, PRPP => histidine (module M00026, complete in this genome)]
1. 5-Phospho-alpha-D-ribose 1-diphosphate <=> 1-(5-Phospho-D-ribosyl)-ATP. Reaction R01071.
2. 1-(5-Phospho-D-ribosyl)-ATP <=> Phosphoribosyl-AMP. 1-(5-Phospho-D-ribosyl)-ATP + H2O <=> Phosphoribosyl-AMP + Diphosphate (R04035, EC 3.6.1.31). Catalysed by phosphoribosyl-ATP pyrophosphohydrolase: JHY03_08780.
3. Phosphoribosyl-AMP <=> 5-(5-Phospho-D-ribosylaminoformimino)-1-(5-phosphoribosyl)-imidazole-4-carboxamide. Phosphoribosyl-AMP + H2O <=> 5-(5-Phospho-D-ribosylaminoformimino)-1-(5-phosphoribosyl)-imidazole-4-carboxamide (R04037, EC 3.5.4.19). Catalysed by phosphoribosyl-AMP cyclohydrolase: JHY03_15190.
4. 5-(5-Phospho-D-ribosylaminoformimino)-1-(5-phosphoribosyl)-imidazole-4-carboxamide <=> N-(5'-Phospho-D-1'-ribulosylformimino)-5-amino-1-(5''-phospho-D-ribosyl)-4-imidazolecarboxamide. Reaction R04640.
5. N-(5'-Phospho-D-1'-ribulosylformimino)-5-amino-1-(5''-phospho-D-ribosyl)-4-imidazolecarboxamide <=> D-erythro-1-(Imidazol-4-yl)glycerol 3-phosphate. N-(5'-Phospho-D-1'-ribulosylformimino)-5-amino-1-(5''-phospho-D-ribosyl)-4-imidazolecarboxamide + L-Glutamine <=> D-erythro-1-(Imidazol-4-yl)glycerol 3-phosphate + 1-(5'-Phosphoribosyl)-5-amino-4-imidazolecarboxamide + L-Glutamate (R04558, EC 4.3.2.10). Catalysed by imidazole glycerol-phosphate synthase subunit HisF: JHY03_15240.
6. D-erythro-1-(Imidazol-4-yl)glycerol 3-phosphate <=> 3-(Imidazol-4-yl)-2-oxopropyl phosphate. Reaction R03457.
7. 3-(Imidazol-4-yl)-2-oxopropyl phosphate <=> L-Histidinol phosphate. Reaction R03243.
8. L-Histidinol phosphate <=> L-Histidinol. L-Histidinol phosphate + H2O <=> L-Histidinol + Orthophosphate (R03013, EC 3.1.3.15). Catalysed by histidinol-phosphatase: hisN (JHY03_48440).
9. L-Histidinol <=> L-Histidinal. L-Histidinol + NAD+ <=> L-Histidinal + NADH + H+ (R03012, EC 1.1.1.23). Catalysed by histidinol dehydrogenase: hisD (JHY03_15310).
10. L-Histidinal <=> L-Histidine. L-Histidinal + H2O + NAD+ <=> L-Histidine + NADH + H+ (R01163, EC 1.1.1.23). Catalysed by histidinol dehydrogenase: hisD.

[Ornithine-ammonia cycle (module M00978, complete in this genome)]
1. Ammonia <=> L-Glutamine. Reaction R00253.
2. L-Glutamine <=> Carbamoyl phosphate. 2 ATP + L-Glutamine + HCO3- + H2O <=> 2 ADP + Orthophosphate + L-Glutamate + Carbamoyl phosphate (R00575, EC 6.3.5.5). Catalysed by carbamoyl-phosphate synthase large subunit: carB_1 (JHY03_09100), carB_2 (JHY03_55670).
3. Carbamoyl phosphate <=> L-Citrulline. Carbamoyl phosphate + L-Ornithine <=> Orthophosphate + L-Citrulline (R01398, EC 2.1.3.3). Catalysed by ornithine carbamoyltransferase: argF (JHY03_56000).
4. L-Citrulline <=> N-(L-Arginino)succinate. Reaction R01954.
5. N-(L-Arginino)succinate <=> L-Arginine. N-(L-Arginino)succinate <=> Fumarate + L-Arginine (R01086, EC 4.3.2.1). Catalysed by argininosuccinate lyase: argH (JHY03_10030).
6. L-Arginine <=> CO2 + Ammonia. L-Arginine + 2 H2O <=> L-Ornithine + CO2 + 2 Ammonia (R13308, EC 3.5.3.27). Catalysed by arginine dihydrolase: JHY03_64610.

[C10-C20 isoprenoid biosynthesis, bacteria (module M00364, complete in this genome)]
1. Dimethylallyl diphosphate + Isopentenyl diphosphate <=> Geranyl diphosphate. Dimethylallyl diphosphate + Isopentenyl diphosphate <=> Diphosphate + Geranyl diphosphate (R01658, EC 2.5.1.1). Catalysed by geranylgeranyl diphosphate synthase, type I: JHY03_31460, JHY03_62230, JHY03_65470.
2. Geranyl diphosphate + Isopentenyl diphosphate <=> trans,trans-Farnesyl diphosphate. Geranyl diphosphate + Isopentenyl diphosphate <=> Diphosphate + trans,trans-Farnesyl diphosphate (R02003, EC 2.5.1.10). Catalysed by geranylgeranyl diphosphate synthase, type I: JHY03_31460, JHY03_62230, JHY03_65470.
3. trans,trans-Farnesyl diphosphate + Isopentenyl diphosphate <=> Geranylgeranyl diphosphate. trans,trans-Farnesyl diphosphate + Isopentenyl diphosphate <=> Diphosphate + Geranylgeranyl diphosphate (R02061, EC 2.5.1.29). Catalysed by geranylgeranyl diphosphate synthase, type I: JHY03_31460, JHY03_62230, JHY03_65470.

[Glyoxylate cycle (module M00012, complete in this genome)]
1. Acetyl-CoA + Oxaloacetate <=> Citrate. Citrate + CoA <=> Acetyl-CoA + H2O + Oxaloacetate (R00351, EC 2.3.3.1). Catalysed by citrate synthase: JHY03_54700.
2. Citrate <=> cis-Aconitate. Citrate <=> cis-Aconitate + H2O (R01325, EC 4.2.1.3). Catalysed by aconitate hydratase A / 2-methylisocitrate dehydratase: acnA (JHY03_56550).
3. cis-Aconitate <=> Isocitrate. Isocitrate <=> cis-Aconitate + H2O (R01900, EC 4.2.1.3). Catalysed by aconitate hydratase A / 2-methylisocitrate dehydratase: acnA.
4. Isocitrate <=> Glyoxylate. Reaction R00479.
5. Acetyl-CoA + Glyoxylate => (S)-Malate. Reaction R00472 or R00473 then R10612.
6. (S)-Malate <=> Oxaloacetate. Reaction R00342.

[Leucine biosynthesis, 2-oxoisovalerate => 2-oxoisocaproate (module M00432, complete in this genome)]
1. 3-Methyl-2-oxobutanoic acid + Acetyl-CoA <=> alpha-Isopropylmalate. Reaction R01213.
2. alpha-Isopropylmalate <=> (2R,3S)-3-Isopropylmalate. alpha-Isopropylmalate <=> 2-Isopropylmaleate + H2O (R03968, EC 4.2.1.33). Catalysed by 3-isopropylmalate/(R)-2-methylmalate dehydratase large subunit: leuC (JHY03_52480); 3-isopropylmalate/(R)-2-methylmalate dehydratase small subunit: leuD (JHY03_52490). Then: (2R,3S)-3-Isopropylmalate <=> 2-Isopropylmaleate + H2O (R04001, EC 4.2.1.33). Catalysed by 3-isopropylmalate/(R)-2-methylmalate dehydratase large subunit: leuC; 3-isopropylmalate/(R)-2-methylmalate dehydratase small subunit: leuD.
3. (2R,3S)-3-Isopropylmalate => 4-Methyl-2-oxopentanoate. (2R,3S)-3-Isopropylmalate + NAD+ <=> (2S)-2-Isopropyl-3-oxosuccinate + NADH + H+ (R04426, EC 1.1.1.85). Catalysed by 3-isopropylmalate dehydrogenase: JHY03_51820. Then: 4-Methyl-2-oxopentanoate + CO2 <=> (2S)-2-Isopropyl-3-oxosuccinate (R01652). Non-enzymatic.

[Trehalose biosynthesis, D-glucose-1P => trehalose (module M00565, partly present)]
1. D-Glucose 1-phosphate <=> ADP-glucose. ATP + D-Glucose 1-phosphate <=> Diphosphate + ADP-glucose (R00948, EC 2.7.7.27). Catalysed by glucose-1-phosphate adenylyltransferase: glgC (JHY03_64420).
2. ADP-glucose <=> Amylose. Reaction R02421.
3. Amylose <=> Starch (R02110, EC 2.4.1.18). Catalysed by 1,4-alpha-glucan branching enzyme: JHY03_50460.
4. Starch <=> Maltodextrin. Starch + n H2O <=> (n+1) Maltodextrin (R11261, EC 3.2.1.68). Catalysed by isoamylase: glgX_1 (JHY03_50630), glgX_2 (JHY03_57400).
5. Maltodextrin <=> 1-alpha-D-[(1->4)-alpha-D-Glucosyl](n-1)-alpha-D-glucopyranoside (R01824, EC 5.4.99.15). Catalysed by (1->4)-alpha-D-glucan 1-alpha-D-glucosylmutase: treY (JHY03_57390).
6. 1-alpha-D-[(1->4)-alpha-D-Glucosyl](n-1)-alpha-D-glucopyranoside <=> alpha,alpha-Trehalose. 1-alpha-D-[(1->4)-alpha-D-Glucosyl](n-1)-alpha-D-glucopyranoside + H2O <=> alpha,alpha-Trehalose + Maltodextrin (R11256, EC 3.2.1.141). Catalysed by maltooligosyltrehalose trehalohydrolase: treZ (JHY03_57320).

[Pantothenate biosynthesis, valine/L-aspartate => pantothenate (module M00119, partly present)]
1. L-Valine <=> 3-Methyl-2-oxobutanoic acid. L-Valine + 2-Oxoglutarate <=> 3-Methyl-2-oxobutanoic acid + L-Glutamate (R01214, EC 2.6.1.42). Catalysed by branched-chain amino acid aminotransferase: JHY03_09720.
2. 3-Methyl-2-oxobutanoic acid <=> 2-Dehydropantoate. 5,10-Methylenetetrahydrofolate + 3-Methyl-2-oxobutanoic acid + H2O <=> Tetrahydrofolate + 2-Dehydropantoate (R01226, EC 2.1.2.11). Catalysed by 3-methyl-2-oxobutanoate hydroxymethyltransferase: panB (JHY03_17560).
3. 2-Dehydropantoate <=> (R)-Pantoate. Reaction R02472.
4. New starting compound: L-Aspartate <=> beta-Alanine. L-Aspartate <=> beta-Alanine + CO2 (R00489, EC 4.1.1.11, 4.1.1.15). Catalysed by aspartate 1-decarboxylase: JHY03_63530; glutamate decarboxylase: JHY03_30220.
5. (R)-Pantoate + beta-Alanine <=> Pantothenate. Reaction R02473.

[Phenylalanine biosynthesis, chorismate => phenylpyruvate => phenylalanine (module M00024, partly present)]
1. Chorismate <=> Prephenate (R01715, EC 5.4.99.5). Catalysed by chorismate mutase: aroH_1 (JHY03_12180), aroH_2 (JHY03_55450).
2. Prephenate <=> Phenylpyruvate. Prephenate <=> Phenylpyruvate + H2O + CO2 (R01373, EC 4.2.1.51). Catalysed by prephenate dehydratase: JHY03_34980.
3. Phenylpyruvate <=> L-Phenylalanine. Reaction R00694.

[Zeaxanthin biosynthesis, lycopene => beta-carotene => zeaxanthin (module M01045, partly present)]
1. Lycopene <=> gamma-Carotene (R05341, EC 5.5.1.19). Catalysed by lycopene beta-cyclase: JHY03_67110.
2. gamma-Carotene <=> beta-Carotene (R03824, EC 5.5.1.19). Catalysed by lycopene beta-cyclase: JHY03_67110.
3. beta-Carotene <=> beta-Cryptoxanthin. Reaction R07558.
4. beta-Cryptoxanthin <=> Zeaxanthin. Reaction R07559.

[Further reactions]
- Malonyl-CoA <=> 3,5,7,9,11,13,15-Heptaoxo-hexadecanoyl-[acp]. 8 Malonyl-CoA + Acyl-carrier protein <=> 3,5,7,9,11,13,15-Heptaoxo-hexadecanoyl-[acp] + 8 CO2 + 8 CoA (R09258, EC 2.3.1.-). Catalysed by minimal PKS acyl carrier protein: JHY03_38000.
- 3,5,7,9,11,13,15-Heptaoxo-hexadecanoyl-[acp] <=> 7,9,12-Octaketide intermediate 1 (R09259). Catalysed by minimal PKS acyl carrier protein: JHY03_38000.
- 7,9,12-Octaketide intermediate 1 <=> 7,9,12-Octaketide intermediate 2. 7,9,12-Octaketide intermediate 1 + NADPH + H+ <=> 7,9,12-Octaketide intermediate 2 + NADP+ (R09262, EC 1.1.1.-). Catalysed by ketoreductase: JHY03_38010.
- Malonamoyl-[acyl-carrier protein] + Malonyl-CoA <=> 18-Carbamoyl-3,5,7,9,11,13,15,17-octaoxooctadecanoyl-[acp]. Malonamoyl-[acyl-carrier protein] + 8 Malonyl-CoA <=> 18-Carbamoyl-3,5,7,9,11,13,15,17-octaoxooctadecanoyl-[acp] + 8 CO2 + 8 CoA (R11516, EC 2.3.1.260). Catalysed by minimal PKS acyl carrier protein: JHY03_38000.
- 18-Carbamoyl-3,5,7,9,11,13,15,17-octaoxooctadecanoyl-[acp] <=> C-9 Reduced nonaketamide. 18-Carbamoyl-3,5,7,9,11,13,15,17-octaoxooctadecanoyl-[acp] + NADPH + H+ <=> C-9 Reduced nonaketamide + NADP+ (R06642, EC 1.1.1.-). Catalysed by ketoreductase: JHY03_38010.
- Malonyl-CoA <=> 3,5,7,9,11,13,15,17,19-Nonaoxo-eicosanoyl-[acp]. 10 Malonyl-CoA + Acyl-carrier protein <=> 3,5,7,9,11,13,15,17,19-Nonaoxo-eicosanoyl-[acp] + 10 CO2 + 10 CoA (R06643, EC 2.3.1.235, 2.3.1.-). Catalysed by minimal PKS acyl carrier protein: JHY03_38000.
- 7,9,12-Decaketide intermediate 1 <=> 7,9,12-Decaketide intermediate 2. 7,9,12-Decaketide intermediate 1 + NADPH + H+ <=> 7,9,12-Decaketide intermediate 2 + NADP+ (R09263, EC 1.1.1.-). Catalysed by ketoreductase: JHY03_38010.
- OPC8-CoA <=> trans-2-Enoyl-OPC8-CoA. OPC8-CoA + FAD <=> trans-2-Enoyl-OPC8-CoA + FADH2 (R07888, EC 1.3.3.6). Catalysed by acyl-CoA oxidase: JHY03_06080.
- OPC6-CoA <=> trans-2-Enoyl-OPC6-CoA. OPC6-CoA + FAD <=> trans-2-Enoyl-OPC6-CoA + FADH2 (R07892, EC 1.3.3.6). Catalysed by acyl-CoA oxidase: JHY03_06080.
- OPC4-CoA <=> trans-2-Enoyl-OPC4-CoA. OPC4-CoA + FAD <=> trans-2-Enoyl-OPC4-CoA + FADH2 (R07896, EC 1.3.3.6). Catalysed by acyl-CoA oxidase: JHY03_06080.
- Acetyl-CoA <=> Acetoacetyl-CoA. 2 Acetyl-CoA <=> CoA + Acetoacetyl-CoA (R00238, EC 2.3.1.9). Catalysed by acetyl-CoA C-acetyltransferase: JHY03_28790.
- Isopentenyl diphosphate <=> Dimethylallyl diphosphate (R01123, EC 5.3.3.2). Catalysed by isopentenyl-diphosphate Delta-isomerase: JHY03_62090.
- Calicheamicinone <=> Calicheamicin T0. dTDP-4-hydroxyamino-4,6-dideoxy-alpha-D-glucose + Calicheamicinone <=> dTDP + Calicheamicin T0 (R11417, EC 2.4.1.-). Catalysed by calicheamicinone 4-hydroxyamino-4,6-dideoxy-alpha-D-glucosyltransferase: JHY03_07270.
- 4-Deoxy-4-thio-alpha-D-digitoxosyl-calicheamicin T0 + 5-Iodo-2,3-dimethoxyorsellinate-[acp] <=> Calicheamicin PsAg. 4-Deoxy-4-thio-alpha-D-digitoxosyl-calicheamicin T0 + 5-Iodo-2,3-dimethoxyorsellinate-[acp] <=> Calicheamicin PsAg + Acyl-carrier protein (R11419). Catalysed by acyltransferase: JHY03_19300.
- Pyruvate <=> (S)-2-Acetolactate. (S)-2-Acetolactate + CO2 <=> 2 Pyruvate (R00226, EC 2.2.1.6). Catalysed by acetolactate synthase I/III small subunit: JHY03_51660.
- 2-Oxobutanoate <=> (S)-2-Aceto-2-hydroxybutanoate. Pyruvate + 2-Oxobutanoate <=> (S)-2-Aceto-2-hydroxybutanoate + CO2 (R08648, EC 2.2.1.6). Catalysed by acetolactate synthase I/III small subunit: JHY03_51660.
- (S)-3-Methyl-2-oxopentanoic acid <=> L-Isoleucine. L-Isoleucine + 2-Oxoglutarate <=> (S)-3-Methyl-2-oxopentanoic acid + L-Glutamate (R02199, EC 2.6.1.42). Catalysed by branched-chain amino acid aminotransferase: JHY03_09720.
- Protoporphyrinogen IX <=> Protoporphyrin. Protoporphyrinogen IX + 3 Oxygen <=> Protoporphyrin + 3 Hydrogen peroxide (R03222, EC 1.3.3.4). Catalysed by protoporphyrinogen/coproporphyrinogen III oxidase: hemG (JHY03_56840).
- Glycolate + Oxygen <=> Glyoxylate + Hydrogen peroxide (R00475, EC 1.1.3.15). Catalysed by glycolate dehydrogenase FAD-linked subunit: JHY03_24570.
- Hydrogen peroxide <=> Oxygen. 2 Hydrogen peroxide <=> Oxygen + 2 H2O (R00009, EC 1.11.1.6). Catalysed by catalase: JHY03_48420.
- Glycine <=> Ammonia. Glycine + Tetrahydrofolate + NAD+ <=> 5,10-Methylenetetrahydrofolate + Ammonia + CO2 + NADH + H+ (R01221, EC 1.4.1.27). Catalysed by dihydrolipoyl dehydrogenase: lpdA (JHY03_16570); glycine cleavage system T protein (aminomethyltransferase): gcvT (JHY03_51270); glycine cleavage system H protein: gcvH (JHY03_51260).
- L-Proline <=> L-Prolyl-[pcp]. L-Proline + Peptidyl-carrier protein + ATP <=> L-Prolyl-[pcp] + AMP + Diphosphate (R06746, EC 6.2.1.53). Catalysed by L-proline---[L-prolyl-carrier protein] ligase: JHY03_19280.
- GTP <=> 2,5-Diamino-6-(5-phospho-D-ribosylamino)pyrimidin-4(3H)-one. GTP + 4 H2O <=> Formate + 2,5-Diamino-6-(5-phospho-D-ribosylamino)pyrimidin-4(3H)-one + 2 Orthophosphate (R00425, EC 3.5.4.25). Catalysed by GTP cyclohydrolase II: ribA (JHY03_20390).
- 2,5-Diamino-6-(5-phospho-D-ribosylamino)pyrimidin-4(3H)-one <=> 5-Amino-6-(5'-phosphoribosylamino)uracil. 2,5-Diamino-6-(5-phospho-D-ribosylamino)pyrimidin-4(3H)-one + H2O <=> 5-Amino-6-(5'-phosphoribosylamino)uracil + Ammonia (R03459, EC 3.5.4.26). Catalysed by diaminohydroxyphosphoribosylaminopyrimidine deaminase / 5-amino-6-(5-phosphoribosylamino)uracil reductase: ribD (JHY03_08830).
- 5-Amino-6-(5'-phosphoribosylamino)uracil <=> 5-Amino-6-(5'-phospho-D-ribitylamino)uracil. 5-Amino-6-(5'-phospho-D-ribitylamino)uracil + NADP+ <=> 5-Amino-6-(5'-phosphoribosylamino)uracil + NADPH + H+ (R03458, EC 1.1.1.193). Catalysed by diaminohydroxyphosphoribosylaminopyrimidine deaminase / 5-amino-6-(5-phosphoribosylamino)uracil reductase: ribD.
- 4-Hydroxybenzoate + all-trans-Polyprenyl diphosphate <=> 4-Hydroxy-3-polyprenylbenzoate. all-trans-Polyprenyl diphosphate + 4-Hydroxybenzoate <=> 4-Hydroxy-3-polyprenylbenzoate + Diphosphate (R05000, EC 2.5.1.39). Catalysed by 4-hydroxybenzoate polyprenyltransferase: ubiA (JHY03_29000).
- D-Mannose 1-phosphate <=> GDP-mannose. GTP + D-Mannose 1-phosphate <=> Diphosphate + GDP-mannose (R00885, EC 2.7.7.13). Catalysed by mannose-1-phosphate guanylyltransferase: JHY03_25770.
- Uroporphyrinogen III <=> Precorrin 2. 2 S-Adenosyl-L-methionine + Uroporphyrinogen III <=> 2 S-Adenosyl-L-homocysteine + Precorrin 2 (R03194, EC 2.1.1.107). Catalysed by uroporphyrin-III C-methyltransferase / precorrin-2 dehydrogenase / sirohydrochlorin ferrochelatase: cobA (JHY03_09840).
- Precorrin 2 <=> Sirohydrochlorin. Precorrin 2 + NAD+ <=> Sirohydrochlorin + NADH + H+ (R03947, EC 1.3.1.76). Catalysed by uroporphyrin-III C-methyltransferase / precorrin-2 dehydrogenase / sirohydrochlorin ferrochelatase: cobA.
- Sirohydrochlorin <=> Siroheme. Siroheme + 2 H+ <=> Fe2+ + Sirohydrochlorin (R02864, EC 4.99.1.4). Catalysed by uroporphyrin-III C-methyltransferase / precorrin-2 dehydrogenase / sirohydrochlorin ferrochelatase: cobA.
- Indoleglycerol phosphate <=> Indole. Indoleglycerol phosphate <=> Indole + D-Glyceraldehyde 3-phosphate (R02340, EC 4.2.1.20). Catalysed by tryptophan synthase alpha chain: JHY03_15110.
- L-Aspartate 4-semialdehyde <=> (2S,4S)-4-Hydroxy-2,3,4,5-tetrahydrodipicolinate. L-Aspartate 4-semialdehyde + Pyruvate <=> (2S,4S)-4-Hydroxy-2,3,4,5-tetrahydrodipicolinate + H2O (R10147, EC 4.3.3.7). Catalysed by 4-hydroxy-tetrahydrodipicolinate synthase: dapA_1 (JHY03_13730), JHY03_28660, dapA_2 (JHY03_53840).
- meso-2,6-Diaminoheptanedioate <=> L-Lysine. meso-2,6-Diaminoheptanedioate <=> L-Lysine + CO2 (R00451, EC 4.1.1.20). Catalysed by diaminopimelate decarboxylase: lysA_1 (JHY03_00450), lysA_2 (JHY03_04790), lysA_3 (JHY03_49660), JHY03_63610, lysA_4 (JHY03_70260).
- Phosphoenolpyruvate + D-Erythrose 4-phosphate <=> 2-Dehydro-3-deoxy-D-arabino-heptonate 7-phosphate. Phosphoenolpyruvate + D-Erythrose 4-phosphate + H2O <=> 2-Dehydro-3-deoxy-D-arabino-heptonate 7-phosphate + Orthophosphate (R01826, EC 2.5.1.54). Catalysed by 3-deoxy-7-phosphoheptulonate synthase: JHY03_55460.
- 3-Dehydroquinate <=> 3-Dehydroshikimate. 3-Dehydroquinate <=> 3-Dehydroshikimate + H2O (R03084, EC 4.2.1.10). Catalysed by 3-dehydroquinate dehydratase II: aroQ (JHY03_09210).
- 5-O-(1-Carboxyvinyl)-3-phosphoshikimate <=> Chorismate. 5-O-(1-Carboxyvinyl)-3-phosphoshikimate <=> Chorismate + Orthophosphate (R01714, EC 4.2.3.5). Catalysed by chorismate synthase: aroC (JHY03_09230).
- Indoleglycerol phosphate <=> L-Tryptophan. L-Serine + Indoleglycerol phosphate <=> L-Tryptophan + D-Glyceraldehyde 3-phosphate + H2O (R02722, EC 4.2.1.20). Catalysed by tryptophan synthase alpha chain: JHY03_15110.
- L-Homoserine <=> O-Phospho-L-homoserine. ATP + L-Homoserine <=> ADP + O-Phospho-L-homoserine (R01771, EC 2.7.1.39). Catalysed by homoserine kinase: JHY03_49690.
- O-Phospho-L-homoserine <=> L-Threonine. O-Phospho-L-homoserine + H2O <=> L-Threonine + Orthophosphate (R01466, EC 4.2.3.1). Catalysed by threonine synthase: JHY03_38950.
- dTDP-4-oxo-2,6-dideoxy-D-glucose <=> dTDP-4-oxo-2,3,6-trideoxy-D-glucose. dTDP-4-oxo-2,6-dideoxy-D-glucose + Reduced ferredoxin + H+ <=> dTDP-4-oxo-2,3,6-trideoxy-D-glucose + H2O + Oxidized ferredoxin (R08930, EC 4.2.1.164). Catalysed by dTDP-4-dehydro-2,6-dideoxy-D-glucose 3-dehydratase: rfbH (JHY03_07140).
- dTDP-3-amino-3,4,6-trideoxy-D-glucose <=> dTDP-D-desosamine. dTDP-3-amino-3,4,6-trideoxy-D-glucose + 2 S-Adenosyl-L-methionine <=> dTDP-D-desosamine + 2 S-Adenosyl-L-homocysteine (R06427, EC 2.1.1.234). Catalysed by dTDP-3-amino-3,4,6-trideoxy-alpha-D-glucopyranose N,N-dimethyltransferase: desVI (JHY03_07250).
- delta-Carotene <=> alpha-Carotene (R06962, EC 5.5.1.19). Catalysed by lycopene beta-cyclase: JHY03_67110.
- L-Arogenate <=> L-Phenylalanine. L-Arogenate <=> L-Phenylalanine + H2O + CO2 (R00691, EC 4.2.1.51). Catalysed by prephenate dehydratase: JHY03_34980.
- L-Glutamate + L-Cysteine => gamma-L-Glutamyl-L-cysteine. ATP + L-Glutamate + L-Cysteine <=> ADP + Orthophosphate + gamma-L-Glutamyl-L-cysteine (R00894, EC 6.3.2.2). Catalysed by glutamate---cysteine ligase: egtA (JHY03_64340).
